# Glycerophospholipid metabolism - Streptomyces sp. RPA4-2
KEGG pathway srpz00564
Organism: Streptomyces sp. RPA4-2 (Prokaryotes > Bacteria > Actinomycetota > Streptomyces)
The steps and any description are KEGG's general ones. This genome's genes are matched to them by orthology.
Class: Metabolism > Lipid metabolism

Reactions
- 1,2-Diacyl-sn-glycerol => Phosphatidate. ATP + 1,2-Diacyl-sn-glycerol <=> ADP + Phosphatidate (R02240, EC 2.7.1.107). Catalysed by diacylglycerol kinase (ATP): HEP85_08955.
- sn-Glycerol 3-phosphate <=> Glycerone phosphate. sn-Glycerol 3-phosphate + NAD+ <=> Glycerone phosphate + NADH + H+ (R00842, EC 1.1.1.94). Catalysed by glycerol-3-phosphate dehydrogenase (NAD(P)+): HEP85_28380, HEP85_40380.
- 1-Acyl-sn-glycerol 3-phosphate => Phosphatidate. Phosphatidate + CoA <=> 1-Acyl-sn-glycerol 3-phosphate + Acyl-CoA (R02241, EC 2.3.1.51). Catalysed by 1-acyl-sn-glycerol-3-phosphate acyltransferase: HEP85_06930, HEP85_08580, HEP85_09705, HEP85_11885.
- sn-Glycerol 3-phosphate <=> Glycerone phosphate. sn-Glycerol 3-phosphate + NADP+ <=> Glycerone phosphate + NADPH + H+ (R00844, EC 1.1.1.94). Catalysed by glycerol-3-phosphate dehydrogenase (NAD(P)+): HEP85_28380, HEP85_40380.
- sn-Glycerol 3-phosphate <=> Glycerone phosphate. sn-Glycerol 3-phosphate + FAD <=> Glycerone phosphate + FADH2 (R00848, EC 1.1.5.3). Catalysed by glycerol-3-phosphate dehydrogenase: HEP85_09115, HEP85_24320.
- sn-Glycerol 3-phosphate => CDP-glycerol. CTP + sn-Glycerol 3-phosphate <=> Diphosphate + CDP-glycerol (R00856, EC 2.7.7.39). Catalysed by glycerol-3-phosphate cytidylyltransferase: HEP85_30900.

Other genes on the map
- HEP85_04360: phosphocholine-specific phospholipase

Modules complete in this genome
- Phosphatidylcholine (PC) biosynthesis, PE => PC (M00091)
- Phosphatidylethanolamine (PE) biosynthesis, PA => PS => PE (M00093)
